Cardiolipin Biosynthesis CL(8:0/13:0/i-15:0/25:0) (SMP0305672)

Organism: Mus musculus
Category: Metabolite Pathway / Metabolic

Summary:
Cardiolipin (CL) is an important component of the inner mitochondrial membrane where it constitutes about 20% of the total lipid composition. It is essential for the optimal function of numerous enzymes that are involved in mitochondrial energy metabolism (Wikipedia). Cardiolipin biosynthesis occurs mainly in the mitochondria, but there also exists an alternative synthesis route for CDP-diacylglycerol that takes place in the endoplasmic reticulum. This second route may supplement this pathway. All membrane-localized enzymes are coloured dark green in the image. First, dihydroxyacetone phosphate (or glycerone phosphate) from glycolysis is used by the cytosolic enzyme glycerol-3-phosphate dehydrogenase [NAD(+)] to synthesize sn-glycerol 3-phosphate. Second, the mitochondrial outer membrane enzyme glycerol-3-phosphate acyltransferase esterifies an acyl-group to the sn-1 position of sn-glycerol 3-phosphate to form 1-acyl-sn-glycerol 3-phosphate (lysophosphatidic acid or LPA). Third, the enzyme 1-acyl-sn-glycerol-3-phosphate acyltransferase converts LPA into phosphatidic acid (PA or 1,2-diacyl-sn-glycerol 3-phosphate) by esterifying an acyl-group to the sn-2 position of the glycerol backbone. PA is then transferred to the inner mitochondrial membrane to continue cardiolipin synthesis. Fourth, magnesium-dependent phosphatidate cytidylyltransferase catalyzes the conversion of PA into CDP-diacylglycerol. Fifth, CDP-diacylglycerol--glycerol-3-phosphate 3-phosphatidyltransferase synthesizes phosphatidylglycerophosphate (PGP). Sixth, phosphatidylglycerophosphatase and protein-tyrosine phosphatase dephosphorylates PGP to form phosphatidylglycerol (PG). Last, cardiolipin synthase catalyzes the synthesis of cardiolipin by transferring a phosphatidyl group from a second CDP-diacylglycerol to PG. It requires a divalent metal cation cofactor.

References:
PMID 3027100, PMID 3755721, PMID 3015943, PMID 1721057, PMID 16682971, PMID 16141072